# Cardiolipin Biosynthesis CL(16:0/22:6(4Z,7Z,10Z,13Z,16Z,19Z)/18:0/18:0) (SMP0027456, PW028333)

Organism: Homo sapiens
Category: Metabolic

## Steps
1. NADH + Dihydroxyacetone phosphate + Hydrogen Ion => NAD + Glycerol 3-phosphate; catalyst: Glycerol-3-phosphate dehydrogenase [NAD(+)], cytoplasmic (GPD1)
2. Palmityl-CoA + Glycerol 3-phosphate => Coenzyme A + LPA(16:0/0:0); catalyst: Glycerol-3-phosphate acyltransferase 1, mitochondrial (GPAM)
3. Docosahexaenoyl-CoA + LPA(16:0/0:0) => Coenzyme A + PA(16:0/22:6(4Z,7Z,10Z,13Z,16Z,19Z)); catalyst: 1-acyl-sn-glycerol-3-phosphate acyltransferase epsilon (AGPAT5)
4. Cytidine triphosphate + PA(16:0/22:6(4Z,7Z,10Z,13Z,16Z,19Z)) => CDP-DG(16:0/22:6(4Z,7Z,10Z,13Z,16Z,19Z)) + Pyrophosphate; catalyst: Phosphatidate cytidylyltransferase 2 (CDS2); EC 2.7.7.41
5. CDP-DG(16:0/22:6(4Z,7Z,10Z,13Z,16Z,19Z)) + Glycerol 3-phosphate => Cytidine monophosphate + PGP(16:0/22:6(4Z,7Z,10Z,13Z,16Z,19Z)); catalyst: CDP-diacylglycerol--glycerol-3-phosphate 3-phosphatidyltransferase, mitochondrial (PGS1); EC 2.7.8.5
6. Water + PGP(16:0/22:6(4Z,7Z,10Z,13Z,16Z,19Z)) => PG(16:0/22:6(4Z,7Z,10Z,13Z,16Z,19Z)) + Phosphate; catalyst: Phosphatidylglycerophosphatase and protein-tyrosine phosphatase 1 (PTPMT1)
7. PG(16:0/22:6(4Z,7Z,10Z,13Z,16Z,19Z)) + CDP-DG(18:0/18:0) => Cytidine monophosphate + CL(16:0/22:6(4Z,7Z,10Z,13Z,16Z,19Z)/18:0/18:0); catalyst: Cardiolipin synthase (CRLS1)

## Linked pathways
Glycolysis via Dihydroxyacetone phosphate

## Proteins
Phosphatidate cytidylyltransferase 2 (CDS2, O95674); Cardiolipin synthase (CRLS1, Q9UJA2); CDP-diacylglycerol--glycerol-3-phosphate 3-phosphatidyltransferase, mitochondrial (PGS1, Q32NB8); Glycerol-3-phosphate acyltransferase 1, mitochondrial (GPAM, Q9HCL2); Glycerol-3-phosphate dehydrogenase [NAD(+)], cytoplasmic (GPD1, P21695); Phosphatidylglycerophosphatase and protein-tyrosine phosphatase 1 (PTPMT1, Q8WUK0); 1-acyl-sn-glycerol-3-phosphate acyltransferase epsilon (AGPAT5, Q9NUQ2)

## Metabolites
CDP-DG(16:0/22:6(4Z,7Z,10Z,13Z,16Z,19Z)); CDP-DG(18:0/18:0); CL(16:0/22:6(4Z,7Z,10Z,13Z,16Z,19Z)/18:0/18:0); Coenzyme A; Cytidine monophosphate; Cytidine triphosphate; Dihydroxyacetone phosphate; Docosahexaenoyl-CoA; Glycerol 3-phosphate; Hydrogen Ion; LPA(16:0/0:0); NAD; NADH; PA(16:0/22:6(4Z,7Z,10Z,13Z,16Z,19Z)); PG(16:0/22:6(4Z,7Z,10Z,13Z,16Z,19Z)); PGP(16:0/22:6(4Z,7Z,10Z,13Z,16Z,19Z)); Palmityl-CoA; Phosphate; Pyrophosphate; Water

## Description
Cardiolipin (CL) is an important component of the inner mitochondrial membrane where it constitutes about 20% of the total lipid composition. It is essential for the optimal function of numerous enzymes that are involved in mitochondrial energy metabolism. (Wikipedia) Cardiolipin biosynthesis occurs mainly in the mitochondria, but there also exists an alternative synthesis route for CDP-diacylglycerol that takes place in the endoplasmic reticulum. This second route may supplement this pathway. All membrane-localized enzymes are coloured dark green in the image. First, dihydroxyacetone phosphate (or glycerone phosphate) from glycolysis is used by the cytosolic enzyme glycerol-3-phosphate dehydrogenase [NAD(+)] to synthesize sn-glycerol 3-phosphate. Second, the mitochondrial outer membrane enzyme glycerol-3-phosphate acyltransferase esterifies an acyl-group to the sn-1 position of sn-glycerol 3-phosphate to form 1-acyl-sn-glycerol 3-phosphate (lysophosphatidic acid or LPA). Third, the enzyme 1-acyl-sn-glycerol-3-phosphate acyltransferase converts LPA into phosphatidic acid (PA or 1,2-diacyl-sn-glycerol 3-phosphate) by esterifying an acyl-group to the sn-2 position of the glycerol backbone. PA is then transferred to the inner mitochondrial membrane to continue cardiolipin synthesis. Fourth, magnesium-dependent phosphatidate cytidylyltransferase catalyzes the conversion of PA into CDP-diacylglycerol. Fifth, CDP-diacylglycerol--glycerol-3-phosphate 3-phosphatidyltransferase synthesizes phosphatidylglycerophosphate (PGP). Sixth, phosphatidylglycerophosphatase and protein-tyrosine phosphatase dephosphorylates PGP to form phosphatidylglycerol (PG). Last, cardiolipin synthase catalyzes the synthesis of cardiolipin by transferring a phosphatidyl group from a second CDP-diacylglycerol to PG. It requires a divalent metal cation cofactor.

## References
PMID 16678169, PMID 21173190, PMID 22409430, PMID 18238778, PMID 16460752, PMID 24549054, PMID 7772607, PMID 14702039, PMID 17974005